One subsystem of AGORA2 Cronobacter sakazakii ATCC BAA 894, a genome-scale metabolic model of Cronobacter sakazakii ATCC BAA 894, version 2.01: 3 reactions and 3 genes.

1. Se-Adenosylselenohomocysteine Hydrolase, EC 3.3.1.1
   Water + Se-Adenosylselenohomocysteine -> Adenosine + Selenohomocysteine  (cytosol)
   Genes: g.683.peg.1404

2. Selanocystathionine Beta-Synthase, EC 4.2.1.22
   Selenohomocysteine + L-serine -> Water + Selenocystathionine  (cytosol)
   Genes: g.683.peg.1782

3. Selenophosphate Synthase, EC 2.7.9.3
   ATP + Water + Selenide -> AMP + hydrogenphosphate + Selenophosphate  (cytosol)
   Genes: g.683.peg.1006

Subsystem: Selenoamino acid metabolism